Butanoate metabolism in Nocardia pseudobrasiliensis
Subsystem of 45979.5 (emmamglass/ProbioticsAndWomensHealth), a genome-scale metabolic model of Nocardia pseudobrasiliensis. It holds 10 reactions and 23 genes.
The model file names no subsystems; reactions are grouped by the subsystem or pathway that their identifiers have in BiGG, VMH, KEGG or MetaCyc, so a group may be only a fragment of its pathway.
The model names genes by KEGG entries, such as ntp:CRH09_03200. These are probably homologs, not this organism's own genes.

reaction | equation | compartment | EC | gene rule | PMID
butanal dehydrogenase | Butanal + NAD + CoA <-> Butyryl-CoA + NADH + H+ | cytosol | 1.2.1.10, 1.2.1.57, 1.2.1.87 | ntp:CRH09_03200 or strm:M444_14910 | -
(R)-Malate:NAD+ oxidoreductase (decarboxylating) | D-Malate + NAD <-> NADH + CO2 + Pyruvate | cytosol | 1.1.1.83 | ntp:CRH09_25825 or nah:F5544_25175 | -
(S,S)-Butane-2,3-diol:NAD+ oxidoreductase | (S,S)-2,3-Butanediol + NAD <-> NADH + H+ + ACTN | cytosol | 1.1.1.76 | cser:CCO03_18620 or leu:Leucomu_14690 or siw:GH266_17345 or bper:BN118_0922 or nov:TQ38_027075 or cmb:CSW64_18790 | -
Acetoin:NAD+ oxidoreductase | ACTN + NAD <-> DTYL + NADH + H+ | cytosol | 1.1.1.-, 1.1.1.304, 1.1.1.5 | cser:CCO03_18620 or leu:Leucomu_14690 or siw:GH266_17345 or bper:BN118_0922 or nov:TQ38_027075 or cmb:CSW64_18790 | -
(R)-Acetoin:NAD+ oxidoreductase | (-)-acetoin + NAD <-> NADH + H+ + DTYL | cytosol | 1.1.1.303 | leu:Leucomu_14690 or salu:DC74_7651 or pdj:D0907_04525 | -
(R,R)-Butane-2,3-diol:NAD+ oxidoreductase | BDOH + NAD <-> NADH + H+ + ACTN | cytosol | 1.1.1.4 | leu:Leucomu_14690 or salu:DC74_7651 or pdj:D0907_04525 | -
RXN-8889 | 4-Hydroxybutanoate + Acetyl-CoA <-> 4-Hydroxybutyryl-CoA + Acetate | cytosol | 2.8.3.- | dbr:Deba_0084 or arf:AR1Y2_2846 | -
(E)-Glutaconate CoA-transferase | (S)-2-Hydroxyglutarate + Acetyl-CoA <-> 2-Hydroxyglutaryl-CoA + Acetate | cytosol | 2.8.3.12 | nfa:NFA_35190 or nfa:NFA_35180 or not:C7W88_20760 or ntp:CRH09_03430 | -
Acetoacetate:CoA ligase (AMP-forming) | ATP + CoA + Acetoacetate -> PPi + AMP + H+ + Acetoacetyl-CoA | cytosol | 6.2.1.16 | ntp:CRH09_36260 | -
Maleate cis-trans-isomerase | Maleate <-> Fumarate | cytosol | 5.2.1.1 | ntp:CRH09_25920 or nod:FOH10_15950 or svi:Svir_30140 or noz:DMB37_03085 | -

Genes: ntp:CRH09_03200, strm:M444_14910, ntp:CRH09_25825, nah:F5544_25175, cser:CCO03_18620, leu:Leucomu_14690, siw:GH266_17345, bper:BN118_0922, nov:TQ38_027075, cmb:CSW64_18790, dbr:Deba_0084, arf:AR1Y2_2846, salu:DC74_7651, pdj:D0907_04525, nfa:NFA_35190, nfa:NFA_35180, not:C7W88_20760, ntp:CRH09_03430, ntp:CRH09_36260, ntp:CRH09_25920, nod:FOH10_15950, svi:Svir_30140, noz:DMB37_03085